One subsystem of AGORA2 Lactobacillus rhamnosus ATCC 21052, a genome-scale metabolic model of Lactobacillus rhamnosus ATCC 21052, version 2.01: 9 reactions and 11 genes.
Reactions are grouped by the subsystem they have in other AGORA2 strains.

reaction | equation | compartment | EC | gene rule | PMID
Alanyl Aminopeptidase (Cys-Gly) | L-cysteinylglycine + H2O -> L-cysteine + Glycine | cytoplasm | 3.4.11.1, 3.4.11.2, 3.4.11.23, 3.4.13.-, 3.4.13.18 | HMPREF0541_RS07720 or HMPREF0541_RS11115 or HMPREF0541_RS06720 or EL173_RS10195 [WP_005712840.1] or WP_005685483.1 | -
Gamma-Glutamylcysteine Synthetase | ATP + L-cysteine + L-glutamate -> ADP + gamma-L-Glutamyl-L-cysteine + H+ + phosphate | cytoplasm | 6.3.2.2 | HMPREF0541_RS11940 or WP_005709957.1 | -
Glutathione Synthetase | ATP + gamma-L-Glutamyl-L-cysteine + Glycine -> ADP + Reduced glutathione + H+ + phosphate | cytoplasm | 6.3.2.3 | - | -
glutathione:NADP+ oxidoreductase (CoA-acylating) | CoA + Reduced glutathione + NADP+ <-> CoA-glutathione + NADPH | cytoplasm | - | HMPREF0541_RS08505 | -
Glutathione: 15-HPETE oxidoreductase | 15(S)-HPETE(1-) + 2 Reduced glutathione <-> Oxidized glutathione + H2O + (15S)-15-Hydroxy-5,8,11-cis-13-trans-eicosatetraenoate | cytoplasm | - | EL173_RS04670 [WP_005688627.1] | -
glutathione disulfide reductase | 2 Reduced glutathione + NADP+ <-> Oxidized glutathione + H+ + NADPH | cytoplasm | 1.8.1.7 | WP_005714138.1 | -
Glutathione Peroxidase | 2 Reduced glutathione + Hydrogen peroxide -> Oxidized glutathione + 2 H2O | cytoplasm | 1.11.1.9 | EL173_RS04670 [WP_005688627.1] or EL173_RS04670 [WP_005688627.1] | -
Gamma-glutamyltransferase | L-cysteinylglycine + L-glutamate -> Reduced glutathione + H2O | cytoplasm | 2.3.2.2 | - | -
trypanothione:hydroperoxide oxidoreductase | N1,N8-Bis(glutathionyl)spermidine + Hydroperoxide <-> H2O + ROH + Trypanothione disulfide | cytoplasm | - | ahpC [WP_005686694.1] | -

Genes: HMPREF0541_RS07720, HMPREF0541_RS11115, HMPREF0541_RS06720, EL173_RS10195, WP_005685483.1, HMPREF0541_RS08505, HMPREF0541_RS11940, WP_005709957.1, EL173_RS04670, WP_005714138.1, ahpC

Subsystem: Glutathione metabolism